One subsystem of 2025-01-08_Scott_draft-model-from-KBase-MSP-gapfilled (C-CoMP-STC/GEM-mit1002), a genome-scale metabolic model of an organism or community that the file does not name: 10 reactions and 7 genes.
The model file names no subsystems; reactions are grouped by the subsystem or pathway that their identifiers have in BiGG, VMH, KEGG or MetaCyc, so a group may be only a fragment of its pathway.

1. Transport of succinate, extracellular, EC 2.A.56.-.-
   Succinate [extracellular space] + H+ [extracellular space] <=> Succinate [cytosol] + H+ [cytosol]
   Genes: 2342_gene
   MetaNetX MNXR104622

2. Transport of thymidine, extracellular
   H+ [extracellular space] + Thymidine [extracellular space] <=> H+ [cytosol] + Thymidine [cytosol]
   Genes: 1195_gene
   MetaNetX MNXR104818

3. potassium irreversible transport via proton symporter, EC 2.A.37.-.-
   H+ [extracellular space] + K+ [extracellular space] <=> H+ [cytosol] + K+ [cytosol]
   Genes: 15_gene
   MetaNetX MNXR100951

4. Transport of deoxyadenosine, extracellular
   H+ [extracellular space] + Deoxyadenosine [extracellular space] <=> H+ [cytosol] + Deoxyadenosine [cytosol]
   Genes: 1195_gene
   MetaNetX MNXR97080

5. Transport of deoxycytidine, extracellular
   H+ [extracellular space] + Deoxycytidine [extracellular space] <=> H+ [cytosol] + Deoxycytidine [cytosol]
   Genes: 3387_gene
   MetaNetX MNXR97209

6. adenine transport in via proton symport
   H+ [extracellular space] + Adenine [extracellular space] <=> H+ [cytosol] + Adenine [cytosol]
   Genes: 1195_gene
   MetaNetX MNXR95446

7. choline transport via proton symport (periplasm)
   H+ [extracellular space] + Choline [extracellular space] <=> H+ [cytosol] + Choline [cytosol]
   Genes: 73_gene
   MetaNetX MNXR96692

8. Cob(1)alamin transport via ABC system (periplasm), EC 3.6.3.33
   H2O [cytosol] + ATP [cytosol] + Cbl [extracellular space] => ADP [cytosol] + Phosphate [cytosol] + H+ [cytosol] + Cbl [cytosol]
   Genes: 3039_gene and 1341_gene
   MetaNetX MNXR96471, MNXR135737

9. pyruvate reversible transport via proton symport
   Pyruvate [extracellular space] + H+ [extracellular space] <=> Pyruvate [cytosol] + H+ [cytosol]
   MetaNetX MNXR103385

10. CO2 transporter via diffusion
   CO2 [extracellular space] <=> CO2 [cytosol]
   MetaNetX MNXR96810

Genes: 2342_gene, 1195_gene, 15_gene, 3387_gene, 73_gene, 3039_gene, 1341_gene

Subsystem: Transport, extracellular